MALME_3M (SysBioChalmers/EnzymeConstrained_humanModels): Terpenoid backbone biosynthesis
Organism: Homo sapiens
15 reactions and 13 genes.

reaction | equation | compartment | EC | gene rule | PMID
HMR_6901 | farnesyl-PP + 7 isopentenyl-pPP -> all-trans-decaprenyl-diphosphate + 7 PPi | cytosol | 2.5.1.91 | PDSS1 or PDSS2 | -
HMR_6903 | 4-hydroxybenzoate + all-trans-decaprenyl-diphosphate -> 3-decaprenyl-4-hydroxybenzoate + PPi | mitochondria | 2.5.1.39 | COQ2 | -
HMR_6904 | 3-decaprenyl-4-hydroxybenzoate + H+ + NADPH + O2 -> 3,4-dihydroxy-5-all-trans-decaprenylbenzoate + H2O + NADP+ | mitochondria | 1.14.13.- | COQ6 | -
HMR_6905 | 3,4-dihydroxy-5-all-trans-decaprenylbenzoate + SAM -> 3-methoxy-4-hydroxy-5-all-trans-decaprenylbenzoate + H+ + SAH | mitochondria | 2.1.1.114 | COQ3 | -
HMR_6906 | 3-methoxy-4-hydroxy-5-all-trans-decaprenylbenzoate + H+ -> 2-methoxy-6-(all-trans-decaprenyl)phenol + CO2 | mitochondria | 4.1.1.- | - | -
HMR 6907 | 2-methoxy-6-(all-trans-decaprenyl)phenol + 3 H+ + NADPH + O2 -> 2-methoxy-6-all trans-decaprenyl-2-methoxy-1,4-benzoquinol + H2O + NADP+ | mitochondria | 1.14.13.- | COQ6 | -
2-Methoxy-6-Polyprenyl-1, 4-Benzoquinol Methylase | 2-methoxy-6-all trans-decaprenyl-2-methoxy-1,4-benzoquinol + SAM -> 6-methoxy-3-methyl-2-all-trans-decaprenyl-1,4-benzoquinol + H+ + SAH | mitochondria | 2.1.1.201 | COQ5 | -
HMR 6909 | 6-methoxy-3-methyl-2-all-trans-decaprenyl-1,4-benzoquinol + H+ + NADPH + O2 -> 3-demethylubiquinol-10 + H2O + NADP+ | mitochondria | 1.14.-.- | COQ7 | -
3-Demethylubiquinol 3-O-Methyltransferase | 3-demethylubiquinol-10 + SAM -> 2 H+ + SAH + ubiquinol | mitochondria | 2.1.1.64 | COQ3 | -
HMR_7165 | cysteine -> [protein]-L-cysteine + H2O | cytosol | - | - | -
HMR_7166 | [protein]-L-cysteine + farnesyl-PP -> PPi + S-farnesyl-protein | cytosol | 2.5.1.58 | (FNTA and FNTB) or CHURC1-FNTB | -
HMR_7167 | H2O + S-farnesyl-protein -> [protein C terminal]-S-farnesyl-L-cysteine | cytosol | 3.4.22.- | ZMPSTE24 | -
HMR_7168 | [protein C terminal]-S-farnesyl-L-cysteine + SAM -> [protein C terminal]-S-farnesyl-L-cysteine-methyl ester + H+ + SAH | cytosol | 2.1.1.100 | ICMT | -
HMR_7169 | [protein C terminal]-S-farnesyl-L-cysteine-methyl ester + H2O -> farnesylcysteine | cytosol | - | - | -
HMR_7170 | farnesylcysteine + H2O + O2 -> 2-trans,6-trans-farnesal + cysteine + H2O2 | cytosol | 1.8.3.5, 1.8.3.6 | PCYOX1 | -